A KEGG organism pathway
Organism: Rossellomorea sedimentorum (Prokaryotes > Bacteria > Bacilli > Rossellomorea)
The steps and any description are KEGG's general ones. This genome's genes are matched to them by orthology.
Only part of this genome's gene assignments is listed here.

## Reaction sequence 1 (genes listed for only part of it)
1. D-Fructose 6-phosphate => D-Glucosamine 6-phosphate. L-Glutamine + D-Fructose 6-phosphate <=> L-Glutamate + D-Glucosamine 6-phosphate (R00768, EC 2.6.1.16). Catalysed by glutamine---fructose-6-phosphate transaminase (isomerizing): glmS (V1502_01050).
2. D-Glucosamine 6-phosphate => alpha-D-Glucosamine 1-phosphate. Reaction R02060.
3. alpha-D-Glucosamine 1-phosphate => N-Acetyl-alpha-D-glucosamine 1-phosphate. Acetyl-CoA + alpha-D-Glucosamine 1-phosphate <=> CoA + N-Acetyl-alpha-D-glucosamine 1-phosphate (R05332, EC 2.3.1.157). Catalysed by bifunctional UDP-N-acetylglucosamine pyrophosphorylase / glucosamine-1-phosphate N-acetyltransferase: glmU (V1502_00315).
4. N-Acetyl-alpha-D-glucosamine 1-phosphate => UDP-N-acetyl-alpha-D-glucosamine. UTP + N-Acetyl-alpha-D-glucosamine 1-phosphate <=> Diphosphate + UDP-N-acetyl-alpha-D-glucosamine (R00416, EC 2.7.7.23). Catalysed by bifunctional UDP-N-acetylglucosamine pyrophosphorylase / glucosamine-1-phosphate N-acetyltransferase: glmU.
5. UDP-N-acetyl-alpha-D-glucosamine => UDP-N-acetyl-3-(1-carboxyvinyl)-D-glucosamine. Phosphoenolpyruvate + UDP-N-acetyl-alpha-D-glucosamine <=> UDP-N-acetyl-3-(1-carboxyvinyl)-D-glucosamine + Orthophosphate (R00660, EC 2.5.1.7). Catalysed by UDP-N-acetylglucosamine 1-carboxyvinyltransferase: V1502_19585.
6. UDP-N-acetyl-3-(1-carboxyvinyl)-D-glucosamine => UDP-N-acetylmuramate. UDP-N-acetylmuramate + NAD+ <=> UDP-N-acetyl-3-(1-carboxyvinyl)-D-glucosamine + NADH + H+ (R03191, EC 1.3.1.98). Catalysed by UDP-N-acetylmuramate dehydrogenase: murB (V1502_19050). Alternatively: UDP-N-acetylmuramate + NADP+ <=> UDP-N-acetyl-3-(1-carboxyvinyl)-D-glucosamine + NADPH + H+ (R03192, EC 1.3.1.98). Catalysed by UDP-N-acetylmuramate dehydrogenase: murB.

## Reaction sequence 2 (genes listed for only part of it)
1. D-Glucose 1-phosphate => dTDP-glucose. Reaction R02328.
2. dTDP-glucose => dTDP-4-oxo-6-deoxy-D-glucose. dTDP-glucose <=> dTDP-4-oxo-6-deoxy-D-glucose + H2O (R06513, EC 4.2.1.46). Catalysed by dTDP-glucose 4,6-dehydratase: rfbB (V1502_18860).
3. dTDP-4-oxo-6-deoxy-D-glucose <=> dTDP-4-dehydro-beta-L-rhamnose (R06514, EC 5.1.3.13). Catalysed by dTDP-4-dehydrorhamnose 3,5-epimerase: rfbC (V1502_18870).
4. dTDP-4-dehydro-beta-L-rhamnose => dTDP-L-rhamnose. dTDP-L-rhamnose + NADP+ <=> dTDP-4-dehydro-beta-L-rhamnose + NADPH + H+ (R02777, EC 1.1.1.133). Catalysed by dTDP-4-dehydrorhamnose reductase: rfbD (V1502_18865).

## Reaction sequence 3 (genes listed for only part of it)
1. alpha-D-Glucose => alpha-D-Glucose 6-phosphate. ATP + alpha-D-Glucose <=> ADP + alpha-D-Glucose 6-phosphate (R01786, EC 2.7.1.2). Catalysed by glucokinase: V1502_14530.
2. alpha-D-Glucose 6-phosphate => D-Glucose 1-phosphate. Reaction R00959.
3. D-Glucose 1-phosphate => UDP-glucose. UTP + D-Glucose 1-phosphate <=> Diphosphate + UDP-glucose (R00289, EC 2.7.7.9). Catalysed by UTP--glucose-1-phosphate uridylyltransferase: galU (V1502_18415), galU (V1502_18935).

## Further reactions
  D-Glucose 1-phosphate => ADP-glucose. ATP + D-Glucose 1-phosphate <=> Diphosphate + ADP-glucose (R00948, EC 2.7.7.27). Catalysed by glucose-1-phosphate adenylyltransferase: V1502_16725.

The pathway described above: Biosynthesis of nucleotide sugars - Rossellomorea sedimentorum
KEGG pathway rsj01250
Class: Pathway map

## Modules complete in this genome
  UDP-Glc biosynthesis, Glc => UDP-Glc (M00549)
  dTDP-L-Rha biosynthesis, Glc-1P => dTDP-L-Rha (M00793)
  UDP-GlcNAc biosynthesis, prokaryotes, Fru-6P => UDP-GlcNAc (M00909)
  UDP-MurNAc biosynthesis, Fru-6P => UDP-MurNAc (M00995)
